Pentose phosphate pathway in Bacteroides xylanisolvens SD CC 2a
Subsystem of Bacteroides ovatus SD CC 2a (cgj-tang/MAMBO_MCMC_run), a genome-scale metabolic model of Bacteroides xylanisolvens SD CC 2a. It holds 15 reactions and 18 genes.
The model file names no subsystems; reactions are grouped by the subsystem or pathway that their identifiers have in BiGG, VMH, KEGG or MetaCyc, so a group may be only a fragment of its pathway.

1. 2-Deoxy-D-ribose-5-phosphate acetaldehyde-lyase, EC 4.1.2.4
   2-deoxy-D-ribose 5-phosphate(2-) <=> acetaldehyde + Glyceraldehyde 3-phosphate  (cytosol)
   Genes: 0000000.0.peg.1332 [g264]

2. 2-dehydro-3-deoxy-D-gluconate-6-phosphate, EC 4.1.2.14
   2-Dehydro-3-deoxy-D-gluconate 6-phosphate <=> Glyceraldehyde 3-phosphate + pyruvate  (cytosol)
   Genes: 702444.3.peg.654 [g275]

3. transaldolase, EC 2.2.1.2
   Glyceraldehyde 3-phosphate + Sedoheptulose 7-phosphate <=> D-Erythrose 4-phosphate + D-Fructose 6-phosphate  (cytosol)
   Genes: 702444.3.peg.163 [g706]

4. Sedoheptulose 1,7-bisphosphate D-glyceraldehyde-3-phosphate-lyase, EC 4.1.2.13
   Sedoheptulose 1,7-bisphosphate <=> Dihydroxyacetone phosphate + D-Erythrose 4-phosphate  (cytosol)
   Genes: (0000000.0.peg.164 [g294] and 0000000.0.peg.936 [g295]) or 0000000.0.peg.1828 [g293]

5. transketolase, EC 2.2.1.1
   D-Erythrose 4-phosphate + D-xylulose 5-phosphate(2-) <=> D-Fructose 6-phosphate + Glyceraldehyde 3-phosphate  (cytosol)
   Genes: 702444.3.peg.3795 [g730]

6. transketolase, EC 2.2.1.1
   alpha-D-Ribose 5-phosphate + D-xylulose 5-phosphate(2-) <=> Glyceraldehyde 3-phosphate + Sedoheptulose 7-phosphate  (cytosol)
   Genes: 702444.3.peg.3795 [g730]

7. ATPSedoheptulose 7-phosphate 1-phosphotransferase, EC 2.7.1.11
   ATP + Sedoheptulose 7-phosphate => ADP + H+ + Sedoheptulose 1,7-bisphosphate  (cytosol)
   Genes: 0000000.0.peg.3156 [g601] or 0000000.0.peg.3406 [g602] or 0000000.0.peg.932 [g603]

8. glucose 6-phosphate dehydrogenase, EC 1.1.1.49
   D-Glucose 6-phosphate + NADP+ <=> 6-phospho-D-glucono-1,5-lactone + H+ + NADPH  (cytosol)
   Genes: 702444.3.peg.1693 [g320]

9. beta-D-Glucose-6-phosphateNADP+ 1-oxoreductase, EC 1.1.1.49
   beta-D-glucose 6-phosphate + NADP+ <=> 6-phospho-D-glucono-1,5-lactone + H+ + NADPH  (cytosol)
   Genes: 702444.3.peg.1693 [g320]

10. 6-phosphogluconolactonase, EC 3.1.1.31
   6-phospho-D-glucono-1,5-lactone + H2O => 6-Phospho-D-gluconate + H+  (cytosol)
   Genes: 702444.3.peg.1694 [g611]

11. phosphogluconate dehydrogenase, EC 1.1.1.44
   6-Phospho-D-gluconate + NADP+ => CO2 + NADPH + D-ribulose 5-phosphate(2-)  (cytosol)
   Genes: 702444.3.peg.4009 [g375]

12. ribulose 5-phosphate 3-epimerase, EC 5.1.3.1
   D-ribulose 5-phosphate(2-) <=> D-xylulose 5-phosphate(2-)  (cytosol)
   Genes: 0000000.0.peg.550 [g680]

13. ribose-5-phosphate isomerase, EC 5.3.1.6
   alpha-D-Ribose 5-phosphate <=> D-ribulose 5-phosphate(2-)  (cytosol)
   Genes: 702444.3.peg.1760 [g681] or 702444.3.peg.3794 [g682]

14. alpha-D-Glucose 6-phosphate ketol-isomerase, EC 5.3.1.9
   D-Glucose 6-phosphate <=> beta-D-glucose 6-phosphate  (cytosol)
   Genes: 0000000.0.peg.1037 [g324]

15. D-ribulokinase, EC 2.7.1.47
   ATP + D-ribulose => ADP + H+ + D-ribulose 5-phosphate(2-)  (cytosol)
   Genes: 0000000.0.peg.1402 [g672]

Genes: 0000000.0.peg.1332, 702444.3.peg.654, 0000000.0.peg.164, 0000000.0.peg.936, 0000000.0.peg.1828, 702444.3.peg.1693, 0000000.0.peg.1037, 702444.3.peg.4009, 0000000.0.peg.3156, 0000000.0.peg.3406, 0000000.0.peg.932, 702444.3.peg.1694, 0000000.0.peg.1402, 0000000.0.peg.550, 702444.3.peg.1760, 702444.3.peg.3794, 702444.3.peg.163, 702444.3.peg.3795